One subsystem of 2016_02_09_model (marichards/methanococcus), a genome-scale metabolic model of an organism or community that the file does not name: 5 reactions.

- 2 H2O + 2 ATP + 2 L-Glutamine + Precorrin 2 + Ni2+ <=> 4 H+ + 2 Phosphate + 2 ADP + 2 L-Glutamate + coenzyme F390 precursor 1 in the cytosol. coenzyme F430 precursor synthase 1 (aminase), no gene assigned.
- 2 H+ + NADH + coenzyme F390 precursor 1 <=> NAD + Dihydrocorphinate[c0] in the cytosol. coenzyme F430 precursor synthase 2 (reduction), no gene assigned.
- H+ + NADH + Dihydrocorphinate[c0] <=> NAD + Tetrahydrocorphinate[c0] in the cytosol. coenzyme F430 precursor synthase 3 (reduction), no gene assigned.
- Tetrahydrocorphinate[c0] <=> 15,17-seco-F430-17-acid in the cytosol. coenzyme F430 precursor synthase 4 (cyclization), no gene assigned.
- H+ + 15,17-seco-F430-17-acid <=> H2O + Factor F430 in the cytosol. coenzyme F430 precursor synthase 5 (cyclization), no gene assigned.

Subsystem: Coenzyme F430 Biosynthesis